One subsystem of Path2Models BMID000000142038, a genome-scale metabolic model of Blochmannia vafer (strain BVAF): 11 reactions and 10 genes.
The model assigns no subsystems; reactions are grouped by the KEGG pathway of their KEGG reaction, so a group may be only a fragment of its pathway. Arrows are two-way because the pipeline did not curate directions.

1. D-fructose-1,6-bisphosphate D-glyceraldehyde-3-phosphate-lyase (glycerone-phosphate-forming), EC 4.1.2.13
   D-fructofuranose 1,6-bisphosphate(4-) <-> D-glyceraldehyde 3-phosphate + glycerone phosphate  (intracellular)
   Genes: BVAF_257

2. 2-Phospho-D-glycerate 2,3-phosphomutase, EC 5.4.2.1, 5.4.2.4
   3-phospho-D-glycerate <-> 2-phospho-D-glycerate  (intracellular)
   Genes: BVAF_344

3. 2-phospho-D-glycerate hydro-lyase (phosphoenolpyruvate-forming), EC 4.2.1.11
   H2O + phosphoenolpyruvate <-> 2-phospho-D-glycerate  (intracellular)
   Genes: BVAF_158

4. ATP:D-fructose-6-phosphate 1-phosphotransferase, EC 2.7.1.11
   H(+) + D-fructofuranose 1,6-bisphosphate(4-) + ADP <-> ATP + beta-D-fructofuranose 6-phosphate(2-)  (intracellular)
   Genes: BVAF_605

5. D-Fructose-1,6-bisphosphate 1-phosphohydrolase, EC 3.1.3.11
   H2O + D-fructofuranose 1,6-bisphosphate(4-) <-> beta-D-fructofuranose 6-phosphate(2-) + phosphate  (intracellular)
   Genes: BVAF_605

6. 3-Phosphoserine:2-oxoglutarate aminotransferase, EC 2.6.1.52
   2-oxoglutarate + O-phospho-L-serine <-> 3-phospho-hydroxypyruvate + L-glutamate  (intracellular)
   Genes: BVAF_386

7. pyruvate:ferredoxin 2-oxidoreductase (CoA-acetylating), EC 1.2.7.-, 1.2.7.1
   H(+) + CO(2) + reduced ferredoxin + acetyl-CoA(4-) <-> CoA + oxidized ferredoxin + pyruvate  (intracellular)
   Genes: BVAF_152 or BVAF_153 or BVAF_154

8. ATP:pyruvate,water phosphotransferase, EC 2.7.9.2
   H2O + pyruvate + ATP <-> 2 H(+) + AMP + phosphoenolpyruvate + phosphate  (intracellular)
   Genes: BVAF_451

9. 5,10-Methylenetetrahydrofolate:glycine hydroxymethyltransferase, EC 2.1.2.1
   (6R)-5,10-methylenetetrahydrofolate + H2O + glycine <-> L-serine + (6S)-5,6,7,8-tetrahydrofolate  (intracellular)
   Genes: BVAF_538

10. 5,10-methylenetetrahydromethanopterin:glycine hydroxymethyltransferase, EC 2.1.2.-, 2.1.2.1
   H2O + glycine + 5,10-methylenetetrahydromethanopterin(3-) <-> L-serine + 5,6,7,8-tetrahydromethanopterin(3-)  (intracellular)
   Genes: BVAF_538

11. L-Serine:glyoxylate aminotransferase, EC 2.6.1.45
   L-serine + glyoxylate <-> glycine + 3-hydroxypyruvate  (intracellular)
   Genes: BVAF_538

Subsystem: Methane metabolism